Valine, leucine and isoleucine degradation in an organism or community that the file does not name
Subsystem of Model Exported from COBRA Toolbox (emilpaulitz/PCM), a genome-scale metabolic model of an organism or community that the file does not name. It holds 17 reactions and 1 gene.

1. methylmalonyl-CoA epimerase (R02765)
   (R)-Methylmalonyl-CoA => (S)-Methylmalonyl-CoA  (chloroplast)
   Note: Evidence and GPR from Uniprot or BRENDA

2. acetyl-CoA:propanoyl-CoA 2-C-acetyltransferase; (R00927)
   [FA0705] CoA 2:0 [Acetyl coenzyme A] + Propanoyl-CoA => 2-Methylacetoacetyl-CoA + CoA  (chloroplast)
   Note: Evidence and GPR from Uniprot or BRENDA

3. acetyl-CoA:propanoyl-CoA 2-C-acetyltransferase; (reversible) (R00927_REV)
   2-Methylacetoacetyl-CoA + CoA => [FA0705] CoA 2:0 [Acetyl coenzyme A] + Propanoyl-CoA  (chloroplast)
   Note: Evidence and GPR from Uniprot or BRENDA

4. acetyl-CoA:acetoacetyl-CoA C-acetyltransferase (thioester-hydrolysing, carboxymethyl-forming) (R01978)
   H2O, water + [FA0705] CoA 2:0 [Acetyl coenzyme A] + Acetoacetyl-CoA => (S)-3-Hydroxy-3-methylglutaryl-CoA + CoA  (chloroplast)
   Note: Evidence and GPR from Uniprot or BRENDA

5. (S)-3-hydroxy-3-methylglutaryl-CoA acetoacetate-lyase (acetyl-CoA-forming) (R01360)
   (S)-3-Hydroxy-3-methylglutaryl-CoA => [FA0705] CoA 2:0 [Acetyl coenzyme A] + 4 H+, proton + Acetoacetate  (chloroplast)
   Note: Evidence and GPR from Uniprot or BRENDA

6. L-Isoleucine:2-oxoglutarate aminotransferase (R02199), EC 2.6.1.42
   alpha-Ketoglutarate, 2-Oxoglutarate + H+, proton + L-Isoleucine => Glutamate + (S)-3-Methyl-2-oxopentanoic acid  (chloroplast)
   Genes: ATCol_0_3G43990

7. L-Leucine:2-oxoglutarate aminotransferase (reversible) (R01090_REV), EC 2.6.1.42
   Glutamate + 4-Methyl-2-oxopentanoate => alpha-Ketoglutarate, 2-Oxoglutarate + L-Leucine  (chloroplast)
   Genes: ATCol_0_3G43990

8. L-Leucine:2-oxoglutarate aminotransferase (R01090), EC 2.6.1.42
   alpha-Ketoglutarate, 2-Oxoglutarate + L-Leucine => Glutamate + 4-Methyl-2-oxopentanoate  (chloroplast)
   Genes: ATCol_0_3G43990

9. L-Valine:2-oxoglutarate aminotransferase (reversible) (R01214_REV), EC 2.6.1.42
   Glutamate + 3-Methyl-2-oxobutanoate => alpha-Ketoglutarate, 2-Oxoglutarate + L-Valine  (chloroplast)
   Genes: ATCol_0_3G43990

10. L-Valine:2-oxoglutarate aminotransferase (R01214), EC 2.6.1.42
   alpha-Ketoglutarate, 2-Oxoglutarate + L-Valine => Glutamate + 3-Methyl-2-oxobutanoate  (chloroplast)
   Genes: ATCol_0_3G43990

11. L-Isoleucine:2-oxoglutarate aminotransferase (reversible) (R02199_REV), EC 2.6.1.42
   Glutamate + (S)-3-Methyl-2-oxopentanoic acid => alpha-Ketoglutarate, 2-Oxoglutarate + H+, proton + L-Isoleucine  (chloroplast)
   Genes: ATCol_0_3G43990

12. (S)-3-hydroxy-3-methylglutaryl-CoA hydro-lyase (trans-3-methylglutaconyl-CoA-forming) (R02085)
   (S)-3-Hydroxy-3-methylglutaryl-CoA => H2O, water + 3-Methylglutaconyl-CoA  (chloroplast)
   Note: Evidence and GPR from Uniprot or BRENDA

13. (2S,3S)-3-hydroxy-2-methylbutanoyl-CoA hydro-liase (reversible) (R04204_REV)
   H2O, water + 2-Methylbut-2-enoyl-CoA => (2S,3S)-3-Hydroxy-2-methylbutanoyl-CoA  (chloroplast)
   Note: Evidence and GPR from Uniprot or BRENDA

14. (2S,3S)-3-hydroxy-2-methylbutanoyl-CoA hydro-liase (R04204)
   (2S,3S)-3-Hydroxy-2-methylbutanoyl-CoA => H2O, water + 2-Methylbut-2-enoyl-CoA  (chloroplast)
   Note: Evidence and GPR from Uniprot or BRENDA

15. (S)-3-hydroxyisobutyryl-CoA hydro-lyase (R04224)
   H2O, water + 2-Methylprop-2-enoyl-CoA => (S)-3-Hydroxyisobutyryl-CoA  (chloroplast)
   Note: Evidence and GPR from Uniprot or BRENDA

16. (S)-3-hydroxyisobutyryl-CoA hydro-lyase (reversible) (R04224_REV)
   (S)-3-Hydroxyisobutyryl-CoA => H2O, water + 2-Methylprop-2-enoyl-CoA  (chloroplast)
   Note: Evidence and GPR from Uniprot or BRENDA

17. (S)-3-hydroxyisobutyryl-CoA hydrolase (R05064)
   H2O, water + (S)-3-Hydroxyisobutyryl-CoA => 4 H+, proton + (S)-3-Hydroxyisobutyrate + CoA  (chloroplast)
   Note: Evidence and GPR from Uniprot or BRENDA